One subsystem of GCF_019125695.1 (pascalaldo/bigg_models_data), a genome-scale metabolic model of an organism or community that the file does not name: 90 reactions and 85 genes.
The model file names no subsystems; reactions are grouped by the subsystem or pathway that their identifiers have in BiGG, VMH, KEGG or MetaCyc, so a group may be only a fragment of its pathway.

reaction | equation | compartment | EC | gene rule | PMID
Adenylate kinase | AMP + ATP ⇌ 2 ADP | cytosol | 2.7.4.3 | CLOINNGCF_019125695_02350 | -
Adentylate kinase (GTP) | AMP + GTP ⇌ ADP + GDP | cytosol | 2.7.4.10, 2.7.4.4 | CLOINNGCF_019125695_02350 | -
Adenylate cyclase | ATP → CAMP + Diphosphate | cytosol | 4.6.1.1 | CLOINNGCF_019125695_10585 or CLOINNGCF_019125695_13065 | -
3',5'-cyclic-nucleotide phosphodiesterase | CAMP + H2O → AMP + H+ | cytosol | 3.1.4.17, 3.1.4.53 | CLOINNGCF_019125695_03760 or CLOINNGCF_019125695_08965 | -
ADPribose diphosphatase | ADPribose + H2O → AMP + 2 H+ + Alpha-D-Ribose 5-phosphate | cytosol | 3.6.1.13 | CLOINNGCF_019125695_02905 or CLOINNGCF_019125695_15580 or CLOINNGCF_019125695_20135 | -
ATP amine hydrolysis (spontaneous) | ATP + H2O + H+ → ITP + Ammonium | cytosol | 3.5.4.17, 3.5.4.18 | none (spontaneous) | -
Adentylate kinase (ITP) | AMP + ITP ⇌ ADP + IDP | cytosol | - | CLOINNGCF_019125695_02350 | -
Nucleoside triphosphate pyrophosphorylase (itp) | H2O + ITP → H+ + IMP + Diphosphate | cytosol | 3.6.1.-, 3.6.1.8, 3.6.1.9 | CLOINNGCF_019125695_06430 or CLOINNGCF_019125695_10620 | -
5'-nucleotidase (IMP) | H2O + IMP → Inosine + Phosphate | cytosol | 3.1.3.5, 3.1.3.99 | CLOINNGCF_019125695_17135 | -
Inosine hydrolase | H2O + Inosine → Hypoxanthine + D-Ribose | cytosol | 3.2.2.1, 3.2.2.2, 3.2.2.8 | CLOINNGCF_019125695_19015 | -
Hypoxanthine dehydrogenase | H2O + Hypoxanthine + NAD+ → H+ + NADH + Xanthine | cytosol | 1.17.1.4 | (CLOINNGCF_019125695_07075 and CLOINNGCF_019125695_07080) or (CLOINNGCF_019125695_07070 and CLOINNGCF_019125695_07075 and CLOINNGCF_019125695_07080) | -
Purine-nucleoside phosphorylase (Xanthosine) | Phosphate + Xanthosine ⇌ Alpha-D-Ribose 1-phosphate + Xanthine | cytosol | 2.4.2.-, 2.4.2.1 | CLOINNGCF_019125695_03960 or CLOINNGCF_019125695_06590 | -
Purine-nucleoside phosphorylase (Adenosine) | Adenosine + Phosphate ⇌ Adenine + Alpha-D-Ribose 1-phosphate | cytosol | 2.4.2.1 | CLOINNGCF_019125695_03960 or CLOINNGCF_019125695_06590 or CLOINNGCF_019125695_18835 | -
Adenine deaminase | Adenine + H2O + H+ → Hypoxanthine + Ammonium | cytosol | 3.5.4.2 | CLOINNGCF_019125695_13375 or CLOINNGCF_019125695_19265 | -
Hypoxanthine phosphoribosyltransferase (Hypoxanthine) | Hypoxanthine + 5-Phospho-alpha-D-ribose 1-diphosphate → IMP + Diphosphate | cytosol | 2.4.2.8 | CLOINNGCF_019125695_08290 | -
Purine-nucleoside phosphorylase (Inosine) | Inosine + Phosphate ⇌ Hypoxanthine + Alpha-D-Ribose 1-phosphate | cytosol | 2.4.2.1, 2.4.2.15 | CLOINNGCF_019125695_03960 or CLOINNGCF_019125695_06590 | -
Purine-nucleoside phosphorylase (Deoxyinosine) | Deoxyinosine + Phosphate ⇌ 2-Deoxy-D-ribose 1-phosphate + Hypoxanthine | cytosol | 2.4.2.1, 2.4.2.4 | CLOINNGCF_019125695_03960 or CLOINNGCF_019125695_06590 | -
Deoxyuridine phosphorylase | Deoxyuridine + Phosphate ⇌ 2-Deoxy-D-ribose 1-phosphate + Uracil | cytosol | 2.4.2.1, 2.4.2.2, 2.4.2.3, 2.4.2.4 | CLOINNGCF_019125695_06590 or CLOINNGCF_019125695_16890 | -
Purine-nucleoside phosphorylase (Deoxyadenosine) | Deoxyadenosine + Phosphate ⇌ 2-Deoxy-D-ribose 1-phosphate + Adenine | cytosol | 2.4.2.1 | CLOINNGCF_019125695_03960 or CLOINNGCF_019125695_06590 | -
Purine-nucleoside phosphorylase (Deoxyguanosine) | Deoxyguanosine + Phosphate ⇌ 2-Deoxy-D-ribose 1-phosphate + Guanine | cytosol | 2.4.2.1, 2.4.2.4 | CLOINNGCF_019125695_03960 or CLOINNGCF_019125695_06590 | -
Thymidine phosphorylase | Phosphate + Thymidine ⇌ 2-Deoxy-D-ribose 1-phosphate + Thymine | cytosol | 2.4.2.2, 2.4.2.4 | CLOINNGCF_019125695_16890 | -
Guanine deaminase | Guanine + H2O + H+ → Ammonium + Xanthine | cytosol | 3.5.4.3 | CLOINNGCF_019125695_02140 | -
Xanthine phosphoribosyltransferase | 5-Phospho-alpha-D-ribose 1-diphosphate + Xanthine → Diphosphate + Xanthosine 5'-phosphate | cytosol | 2.4.2.22, 2.4.2.8 | CLOINNGCF_019125695_09630 | -
Guanine phosphoribosyltransferase | Guanine + 5-Phospho-alpha-D-ribose 1-diphosphate → GMP + Diphosphate | cytosol | 2.4.2.22, 2.4.2.7, 2.4.2.8 | CLOINNGCF_019125695_08290 | -
Guanylate kinase (GMP:ATP) | ATP + GMP ⇌ ADP + GDP | cytosol | 2.7.4.8 | CLOINNGCF_019125695_04580 | -
Purine-nucleoside phosphorylase (Guanosine) | Guanosine + Phosphate ⇌ Guanine + Alpha-D-Ribose 1-phosphate | cytosol | 2.4.2.1, 2.4.2.15 | CLOINNGCF_019125695_03960 or CLOINNGCF_019125695_06590 | -
Pyrimidine-nucleoside phosphorylase (uracil) | Phosphate + Uridine ⇌ Alpha-D-Ribose 1-phosphate + Uracil | cytosol | 2.4.2.2, 2.4.2.3 | CLOINNGCF_019125695_01040 or CLOINNGCF_019125695_16890 | -
Uracil phosphoribosyltransferase | 5-Phospho-alpha-D-ribose 1-diphosphate + Uracil → Diphosphate + UMP | cytosol | 2.4.2.9 | CLOINNGCF_019125695_12405 or CLOINNGCF_019125695_14465 | -
5'-nucleotidase (UMP) | H2O + UMP → Phosphate + Uridine | cytosol | 3.1.3.5 | CLOINNGCF_019125695_14245 | -
Uridine kinase  ATPUridine | ATP + Uridine → ADP + H+ + UMP | cytosol | 2.7.1.213, 2.7.1.48 | CLOINNGCF_019125695_15825 or CLOINNGCF_019125695_17735 | -
UMP kinase | ATP + UMP ⇌ ADP + UDP | cytosol | 2.7.4.14, 2.7.4.22, 2.7.4.4 | CLOINNGCF_019125695_16680 or CLOINNGCF_019125695_17315 | -
Uridine kinase (GTP:Uridine) | GTP + Uridine → GDP + H+ + UMP | cytosol | 2.7.1.48 | CLOINNGCF_019125695_15825 or CLOINNGCF_019125695_17735 | -
Adenine phosphoribosyltransferase | Adenine + 5-Phospho-alpha-D-ribose 1-diphosphate → AMP + Diphosphate | cytosol | 2.4.2.7, 2.4.2.8 | CLOINNGCF_019125695_03110 | -
Cytidine deaminase | Cytidine + H2O + H+ → Ammonium + Uridine | cytosol | 3.5.4.5 | CLOINNGCF_019125695_17445 | -
ATP:cytidine 5'-phosphotransferase | ATP + Cytidine → ADP + CMP + H+ | cytosol | 2.7.1.213, 2.7.1.48 | CLOINNGCF_019125695_15825 or CLOINNGCF_019125695_17735 | -
Cytidine kinase (GTP) | Cytidine + GTP → CMP + GDP + H+ | cytosol | 2.7.1.213, 2.7.1.48 | CLOINNGCF_019125695_15825 or CLOINNGCF_019125695_17735 | -
Cytidylate kinase (CMP) | ATP + CMP ⇌ ADP + CDP | cytosol | 2.7.4.14, 2.7.4.25 | CLOINNGCF_019125695_17315 | -
Nucleoside-diphosphate kinase (ATP:CDP) | ATP + CDP ⇌ ADP + CTP | cytosol | 2.7.4.6 | CLOINNGCF_019125695_11005 | -
Nucleoside triphosphate pyrophosphorylase (ctp) | CTP + H2O → CMP + H+ + Diphosphate | cytosol | 3.6.1.65, 3.6.1.8, 3.6.1.9 | CLOINNGCF_019125695_06935 or CLOINNGCF_019125695_08955 | -
Ribonucleoside triphosphate reductase  CTP | CTP + Reduced thioredoxin → DCTP + H2O + Oxidized thioredoxin | cytosol | 1.17.4.2 | CLOINNGCF_019125695_12965 or CLOINNGCF_019125695_15325 or CLOINNGCF_019125695_16795 | -
DCTP deaminase | DCTP + H2O + H+ → DUTP + Ammonium | cytosol | 3.5.4.13 | CLOINNGCF_019125695_14265 | -
DUTP diphosphatase | DUTP + H2O → DUMP + H+ + Diphosphate | cytosol | 3.6.1.-, 3.6.1.23, 3.6.1.9 | CLOINNGCF_019125695_06070 | -
5'-nucleotidase (dUMP) | DUMP + H2O → Deoxyuridine + Phosphate | cytosol | 3.1.3.5, 3.1.3.89 | CLOINNGCF_019125695_14245 | -
Deoxyuridine kinase (ATP:Deoxyuridine) | ATP + Deoxyuridine → ADP + DUMP + H+ | cytosol | 2.7.1.145, 2.7.1.21 | CLOINNGCF_019125695_03600 | -
Uridylate kinase (dUMP) | ATP + DUMP ⇌ ADP + DUDP | cytosol | 2.7.4.13, 2.7.4.4, 2.7.4.9 | CLOINNGCF_019125695_06960 or CLOINNGCF_019125695_13005 or CLOINNGCF_019125695_16680 or CLOINNGCF_019125695_17315 | -
Nucleoside-diphosphate kinase (ATP:dUDP) | ATP + DUDP ⇌ ADP + DUTP | cytosol | 2.7.4.6 | CLOINNGCF_019125695_11005 | -
Nucleoside-diphosphate kinase (ATP:dCDP) | ATP + DCDP ⇌ ADP + DCTP | cytosol | 2.7.4.6 | CLOINNGCF_019125695_11005 | -
Nucleoside triphosphate pyrophosphorylase (dctp) | DCTP + H2O → DCMP + H+ + Diphosphate | cytosol | 3.6.1.12, 3.6.1.65, 3.6.1.9 | CLOINNGCF_019125695_03720 or CLOINNGCF_019125695_06935 or CLOINNGCF_019125695_08955 | -
Cytidylate kinase (dCMP) | ATP + DCMP ⇌ ADP + DCDP | cytosol | 2.7.4.13, 2.7.4.14, 2.7.4.25 | CLOINNGCF_019125695_17315 | -
5'-nucleotidase (dCMP) | DCMP + H2O → Deoxycytidine + Phosphate | cytosol | 3.1.3.5, 3.1.3.89 | - | -
Deoxycytidine deaminase | Deoxycytidine + H2O + H+ → Deoxyuridine + Ammonium | cytosol | 3.5.4.5 | CLOINNGCF_019125695_14265 or CLOINNGCF_019125695_17445 | -
Pyruvate kinase(4) | CDP + H+ + Phosphoenolpyruvate → CTP + Pyruvate | cytosol | 2.7.1.40 | CLOINNGCF_019125695_04805 | -
Ribonucleoside-diphosphate reductase (CDP) | CDP + Reduced thioredoxin → DCDP + H2O + Oxidized thioredoxin | cytosol | 1.17.4.1 | CLOINNGCF_019125695_00280 or CLOINNGCF_019125695_02665 or CLOINNGCF_019125695_13550 or CLOINNGCF_019125695_15430 or CLOINNGCF_019125695_16795 or CLOINNGCF_019125695_18470 or (CLOINNGCF_019125695_00285 and CLOINNGCF_019125695_00290) | -
Deoxyguanylate kinase (dGMP:ATP) | ATP + DGMP ⇌ ADP + DGDP | cytosol | 2.7.4.12, 2.7.4.13, 2.7.4.8 | CLOINNGCF_019125695_04580 | -
Nucleoside-diphosphate kinase (ATP:dGDP) | ATP + DGDP ⇌ ADP + DGTP | cytosol | 2.7.4.6 | CLOINNGCF_019125695_11005 | -
Nucleoside triphosphate tripolyhydrolase | DGTP + H2O → Deoxyguanosine + Inorganic triphosphate | cytosol | 3.1.5.1 | CLOINNGCF_019125695_18490 | -
Diguanylate cyclase | 2 GTP → Cyclic diguanosine monophosphate + 2 Diphosphate | cytosol | - | CLOINNGCF_019125695_02010 or CLOINNGCF_019125695_02780 or CLOINNGCF_019125695_03765 or CLOINNGCF_019125695_04350 or CLOINNGCF_019125695_06060 or CLOINNGCF_019125695_06065 or CLOINNGCF_019125695_06330 or CLOINNGCF_019125695_08075 or CLOINNGCF_019125695_08170 or CLOINNGCF_019125695_10455 or CLOINNGCF_019125695_10490 or CLOINNGCF_019125695_12440 or CLOINNGCF_019125695_13160 or CLOINNGCF_019125695_17545 or CLOINNGCF_019125695_18145 or CLOINNGCF_019125695_19140 | -
GTP amine hydrolysis (spontaneous) | GTP + H2O + H+ → Ammonium + XTP | cytosol | - | none (spontaneous) | -
Nucleoside triphosphate pyrophosphorylase (xtp) | H2O + XTP → H+ + Diphosphate + Xanthosine 5'-phosphate | cytosol | 3.6.1.-, 3.6.1.66 | CLOINNGCF_019125695_06430 or CLOINNGCF_019125695_10620 | -
Guanylate cyclase | GTP → 3',5'-Cyclic GMP + Diphosphate | cytosol | 4.6.1.1, 4.6.1.2 | CLOINNGCF_019125695_04830 or CLOINNGCF_019125695_08170 or CLOINNGCF_019125695_08485 or CLOINNGCF_019125695_10585 or CLOINNGCF_019125695_15950 or CLOINNGCF_019125695_17840 | -
3',5'-cyclic-nucleotide phosphodiesterase | 3',5'-Cyclic GMP + H2O → GMP + H+ | cytosol | 3.1.4.17, 3.1.4.35 | CLOINNGCF_019125695_03760 or CLOINNGCF_019125695_03765 or CLOINNGCF_019125695_08170 or CLOINNGCF_019125695_08965 or CLOINNGCF_019125695_15485 | -
Linear diguanylate phosphodiesterase | 5-Phosphoguanylyl(3->5)guanosine + H2O → 2 GMP + H+ | cytosol | - | CLOINNGCF_019125695_04350 | -
Nucleoside-diphosphate kinase (ATP:GDP) | ATP + GDP ⇌ ADP + GTP | cytosol | 2.7.4.6 | CLOINNGCF_019125695_11005 | -
Nucleoside-diphosphate kinase (ATP:UDP) | ATP + UDP ⇌ ADP + UTP | cytosol | 2.7.4.6 | CLOINNGCF_019125695_11005 | -
Nucleoside triphosphate pyrophosphorylase (utp) | H2O + UTP → H+ + Diphosphate + UMP | cytosol | 3.6.1.8, 3.6.1.9 | CLOINNGCF_019125695_01160 | -
Ribonucleoside triphosphate reductase  UTP | Reduced thioredoxin + UTP → DUTP + H2O + Oxidized thioredoxin | cytosol | 1.17.4.2 | CLOINNGCF_019125695_12965 or CLOINNGCF_019125695_15325 or CLOINNGCF_019125695_16795 | -
Nicotinate-nucleotide adenylyltransferase | ATP + H+ + Nicotinate D-ribonucleotide ⇌ Deamino-NAD+ + Diphosphate | cytosol | 2.7.7.1, 2.7.7.18 | CLOINNGCF_019125695_05515 | -
5'-nucleotidase (AMP) | AMP + H2O → Adenosine + Phosphate | cytosol | 3.1.3.5 | CLOINNGCF_019125695_17135 | -
Adenosine kinase | Adenosine + ATP → ADP + AMP + H+ | cytosol | 2.7.1.20, 2.7.1.74 | CLOINNGCF_019125695_02350 | -
Nucleoside-triphosphatase (GTP) | GTP + H2O → GDP + H+ + Phosphate | cytosol | 3.6.1.15, 3.6.1.5, 3.6.5.1, 3.6.5.2, 3.6.5.3, 3.6.5.4, 3.6.5.5, 3.6.5.6 | CLOINNGCF_019125695_03030 or CLOINNGCF_019125695_10705 or CLOINNGCF_019125695_11240 or CLOINNGCF_019125695_17775 or (CLOINNGCF_019125695_17775 and CLOINNGCF_019125695_17780 and CLOINNGCF_019125695_18495) | -
Pyruvate kinase(2) | H+ + Phosphoenolpyruvate + UDP → Pyruvate + UTP | cytosol | 2.7.1.40 | CLOINNGCF_019125695_04805 | -
Pyruvate kinase(3) | GDP + H+ + Phosphoenolpyruvate → GTP + Pyruvate | cytosol | 2.7.1.40 | CLOINNGCF_019125695_04805 | -
Ribonucleoside-diphosphate reductase (ADP) | ADP + Reduced thioredoxin → DADP + H2O + Oxidized thioredoxin | cytosol | 1.17.4.1 | CLOINNGCF_019125695_00280 or CLOINNGCF_019125695_02665 or CLOINNGCF_019125695_13550 or CLOINNGCF_019125695_15430 or CLOINNGCF_019125695_16795 or CLOINNGCF_019125695_18470 or (CLOINNGCF_019125695_00285 and CLOINNGCF_019125695_00290) | -
Deoxyadenylate kinase | ATP + DAMP ⇌ ADP + DADP | cytosol | 2.7.4.11, 2.7.4.13, 2.7.4.3 | CLOINNGCF_019125695_02350 | -
Nucleoside-diphosphate kinase (ATP:dADP) | ATP + DADP ⇌ ADP + DATP | cytosol | 2.7.4.6 | CLOINNGCF_019125695_11005 | -
DATP amine hydrolysis (spontaneous) | DATP + H2O + H+ → DITP(4-) + Ammonium | cytosol | - | none (spontaneous) | -
Nucleoside-triphosphatase (dITP) | DITP(4-) + H2O → DIDP; 2'-deoxyinosine-5'-diphosphate(3-) + H+ + Phosphate | cytosol | - | CLOINNGCF_019125695_06430 | -
Nucleoside triphosphate pyrophosphorylase (ditp) | DITP(4-) + H2O → DIMP C10H12N4O7P + H+ + Diphosphate | cytosol | 3.6.1.-, 3.6.1.66 | CLOINNGCF_019125695_06430 or CLOINNGCF_019125695_10620 | -
5'-nucleotidase (dIMP) | DIMP C10H12N4O7P + H2O → Deoxyinosine + Phosphate | cytosol | - | - | -
Nucleoside triphosphate pyrophosphorylase (datp) | DATP + H2O → DAMP + H+ + Diphosphate | cytosol | 3.6.1.19, 3.6.1.9 | CLOINNGCF_019125695_03720 | -
Ribonucleoside-diphosphate reductase (GDP) | GDP + Reduced thioredoxin → DGDP + H2O + Oxidized thioredoxin | cytosol | 1.17.4.1 | CLOINNGCF_019125695_00280 or CLOINNGCF_019125695_02665 or CLOINNGCF_019125695_13550 or CLOINNGCF_019125695_15430 or CLOINNGCF_019125695_16795 or CLOINNGCF_019125695_18470 or (CLOINNGCF_019125695_00285 and CLOINNGCF_019125695_00290) | -
Ribonucleoside-diphosphate reductase (UDP) | Reduced thioredoxin + UDP → DUDP + H2O + Oxidized thioredoxin | cytosol | 1.17.4.1 | CLOINNGCF_019125695_00280 or CLOINNGCF_019125695_02665 or CLOINNGCF_019125695_13550 or CLOINNGCF_019125695_15430 or CLOINNGCF_019125695_16795 or CLOINNGCF_019125695_18470 or (CLOINNGCF_019125695_00285 and CLOINNGCF_019125695_00290) | -
Ribonucleoside triphosphate reductase  ATP | ATP + Reduced thioredoxin → DATP + H2O + Oxidized thioredoxin | cytosol | 1.17.4.2 | CLOINNGCF_019125695_12965 or CLOINNGCF_019125695_15325 or CLOINNGCF_019125695_16795 | -
Ribonucleoside triphosphate reductase  GTP | GTP + Reduced thioredoxin → DGTP + H2O + Oxidized thioredoxin | cytosol | 1.17.4.2 | CLOINNGCF_019125695_12965 or CLOINNGCF_019125695_15325 or CLOINNGCF_019125695_16795 | -
Xanthosine hydrolase | H2O + Xanthosine → D-Ribose + Xanthine | cytosol | 3.2.2.1 | CLOINNGCF_019125695_19015 | -
DTMP kinase | ATP + DTMP ⇌ ADP + DTDP | cytosol | 2.7.4.12, 2.7.4.13, 2.7.4.9 | CLOINNGCF_019125695_13005 | -
Nucleoside-diphosphate kinase (ATP:dTDP) | ATP + DTDP ⇌ ADP + DTTP | cytosol | 2.7.4.6 | CLOINNGCF_019125695_11005 | -
Nucleoside triphosphate pyrophosphorylase (dttp) | DTTP + H2O → DTMP + H+ + Diphosphate | cytosol | 3.6.1.19, 3.6.1.9 | CLOINNGCF_019125695_01160 or CLOINNGCF_019125695_03720 | -
5'-nucleotidase (dTMP) | DTMP + H2O → Phosphate + Thymidine | cytosol | 3.1.3.35, 3.1.3.5, 3.1.3.89 | CLOINNGCF_019125695_14245 | -
Thymidine kinase (ATP:thymidine) | ATP + Thymidine → ADP + DTMP + H+ | cytosol | 2.7.1.145, 2.7.1.21 | CLOINNGCF_019125695_03600 | -

Genes: CLOINNGCF_019125695_13375, CLOINNGCF_019125695_19265, CLOINNGCF_019125695_02350, CLOINNGCF_019125695_10585, CLOINNGCF_019125695_13065, CLOINNGCF_019125695_02905, CLOINNGCF_019125695_15580, CLOINNGCF_019125695_20135, CLOINNGCF_019125695_03110, CLOINNGCF_019125695_17445, CLOINNGCF_019125695_15825, CLOINNGCF_019125695_17735, CLOINNGCF_019125695_17315, CLOINNGCF_019125695_14265, CLOINNGCF_019125695_04580, CLOINNGCF_019125695_02010, CLOINNGCF_019125695_02780, CLOINNGCF_019125695_03765, CLOINNGCF_019125695_04350, CLOINNGCF_019125695_06060, CLOINNGCF_019125695_06065, CLOINNGCF_019125695_06330, CLOINNGCF_019125695_08075, CLOINNGCF_019125695_08170, CLOINNGCF_019125695_10455, CLOINNGCF_019125695_10490, CLOINNGCF_019125695_12440, CLOINNGCF_019125695_13160, CLOINNGCF_019125695_17545, CLOINNGCF_019125695_18145, CLOINNGCF_019125695_19140, CLOINNGCF_019125695_13005, CLOINNGCF_019125695_03600, CLOINNGCF_019125695_06590, CLOINNGCF_019125695_16890, CLOINNGCF_019125695_06070, CLOINNGCF_019125695_04830, CLOINNGCF_019125695_08485, CLOINNGCF_019125695_15950, CLOINNGCF_019125695_17840, CLOINNGCF_019125695_02140, CLOINNGCF_019125695_08290, CLOINNGCF_019125695_07075, CLOINNGCF_019125695_07080, CLOINNGCF_019125695_07070, CLOINNGCF_019125695_19015, CLOINNGCF_019125695_11005, CLOINNGCF_019125695_05515, CLOINNGCF_019125695_14245, CLOINNGCF_019125695_17135, CLOINNGCF_019125695_06430, CLOINNGCF_019125695_03030, CLOINNGCF_019125695_10705, CLOINNGCF_019125695_11240, CLOINNGCF_019125695_17775, CLOINNGCF_019125695_17780, CLOINNGCF_019125695_18495, CLOINNGCF_019125695_10620, CLOINNGCF_019125695_03720, CLOINNGCF_019125695_06935, CLOINNGCF_019125695_08955, CLOINNGCF_019125695_01160, CLOINNGCF_019125695_18490, CLOINNGCF_019125695_03760, CLOINNGCF_019125695_08965, CLOINNGCF_019125695_15485, CLOINNGCF_019125695_03960, CLOINNGCF_019125695_18835, CLOINNGCF_019125695_04805, CLOINNGCF_019125695_01040, CLOINNGCF_019125695_00280, CLOINNGCF_019125695_02665, CLOINNGCF_019125695_13550, CLOINNGCF_019125695_15430, CLOINNGCF_019125695_16795, CLOINNGCF_019125695_18470, CLOINNGCF_019125695_00285, CLOINNGCF_019125695_00290, CLOINNGCF_019125695_12965, CLOINNGCF_019125695_15325, CLOINNGCF_019125695_16680, CLOINNGCF_019125695_12405, CLOINNGCF_019125695_14465, CLOINNGCF_019125695_06960, CLOINNGCF_019125695_09630

Subsystem: Nucleotide Salvage Pathway